Metabolic pathways - Proteus terrae subsp. cibarius (part 8 of 8)
KEGG pathway pcib01100
Organism: Proteus terrae subsp. cibarius (Prokaryotes > Bacteria > Enterobacteria > Proteus)
Derived from the reference map by orthology, which does not show that the pathway is active here.

[Further reactions]
  Butanal <=> Butanoyl-CoA. Butanal + CoA + NAD+ <=> Butanoyl-CoA + NADH + H+ (R01172, EC 1.2.1.10). Catalysed by acetaldehyde dehydrogenase (acetylating): F9282_17425; acetaldehyde dehydrogenase / alcohol dehydrogenase: adhE.
  O-Acetyl-L-homoserine <=> L-Homocysteine. O-Acetyl-L-homoserine + Hydrogen sulfide <=> L-Homocysteine + Acetate (R01287, EC 2.5.1.49). Catalysed by O-acetylhomoserine (thiol)-lyase: F9282_17465.
  Acyl-[acyl-carrier protein] <=> trans-2,3-Dehydroacyl-[acyl-carrier protein]. Acyl-[acyl-carrier protein] + NADP+ <=> trans-2,3-Dehydroacyl-[acyl-carrier protein] + NADPH + H+ (R01404, EC 1.3.1.10). Catalysed by enoyl-[acyl-carrier protein] reductase I: fabI.
  5-Methylcytosine <=> Thymine. 5-Methylcytosine + H2O <=> Thymine + Ammonia (R01411, EC 3.5.4.1). Catalysed by cytosine/creatinine deaminase: F9282_10500.
  D-Xylose <=> D-Xylulose (R01432, EC 5.3.1.5). Catalysed by xylose isomerase: xylA.
  Cob(I)alamin <=> Cobamide coenzyme. ATP + Cob(I)alamin <=> Triphosphate + Cobamide coenzyme (R01492, EC 2.5.1.17). Catalysed by cob(I)alamin adenosyltransferase: cobO.
  Deoxycytidine <=> dCMP. dCMP + H2O <=> Deoxycytidine + Orthophosphate (R01664, EC 3.1.3.5, 3.1.3.89). Catalysed by 5'-nucleotidase: F9282_03070, F9282_06520; 5'/3'-nucleotidase: surE; 5'-nucleotidase: F9282_06585, F9282_07710; 5'-deoxynucleotidase: F9282_12505; 5'-nucleotidase / UDP-sugar diphosphatase: F9282_14765.
  Pyridoxal <=> Pyridoxamine. Pyridoxamine + H2O + Oxygen <=> Pyridoxal + Ammonia + Hydrogen peroxide (R01710, EC 1.4.3.5). Catalysed by pyridoxamine 5'-phosphate oxidase: pdxH.
  Pyridoxal <=> Pyridoxine. Pyridoxine + Oxygen <=> Pyridoxal + Hydrogen peroxide (R01711, EC 1.4.3.5). Catalysed by pyridoxamine 5'-phosphate oxidase: pdxH.
  (R)-S-Lactoylglutathione <=> (R)-Lactate. (R)-S-Lactoylglutathione + H2O <=> Glutathione + (R)-Lactate (R01736, EC 3.1.2.6). Catalysed by hydroxyacylglutathione hydrolase: gloB (F9282_03855), F9282_05890.
  2-Keto-D-gluconic acid <=> D-Gluconic acid. D-Gluconic acid + NADP+ <=> 2-Keto-D-gluconic acid + NADPH + H+ (R01739, EC 1.1.1.215). Catalysed by glyoxylate/hydroxypyruvate/2-ketogluconate reductase: ghrB.
  O-Acetyl-L-homoserine <=> L-Homoserine. Acetyl-CoA + L-Homoserine <=> CoA + O-Acetyl-L-homoserine (R01776, EC 2.3.1.31). Catalysed by homoserine O-succinyltransferase/O-acetyltransferase: metA.
  Glutathionylspermidine <=> Spermidine + Glutathione. ATP + Glutathione + Spermidine <=> ADP + Orthophosphate + Glutathionylspermidine (R01917, EC 6.3.1.8). Catalysed by glutathionylspermidine amidase/synthetase: F9282_03685.
  Glutathionylspermidine <=> Spermidine + Glutathione. Glutathionylspermidine + H2O <=> Glutathione + Spermidine (R01918, EC 3.5.1.78). Catalysed by glutathionylspermidine amidase/synthetase: F9282_03685.
  O-Acetyl-L-homoserine <=> L-Homocysteine. O-Acetyl-L-homoserine + Thiosulfate + Thioredoxin + H+ <=> L-Homocysteine + Sulfite + Thioredoxin disulfide + Acetate (R02026). Catalysed by cystathionine gamma-synthase: metB; O-acetylhomoserine (thiol)-lyase: F9282_17465.
  Imidazole-4-acetaldehyde <=> Imidazole-4-acetate. Imidazole-4-acetaldehyde + NAD+ + H2O <=> Imidazole-4-acetate + NADH + H+ (R04065, EC 1.2.1.3). Catalysed by aldehyde dehydrogenase (NAD+): F9282_14030.
  Mannitol <=> D-Mannitol 1-phosphate. D-Mannitol 1-phosphate + H2O <=> Mannitol + Orthophosphate (R02167, EC 3.1.3.22). Catalysed by mannitol-1-/sugar-/sorbitol-6-phosphatase: F9282_12520; mannitol-1-/sugar-/sorbitol-6-/2-deoxyglucose-6-phosphatase: hxpB (F9282_08225).
  (S)-Lactaldehyde <=> Methylglyoxal. (S)-Lactaldehyde + NAD+ <=> Methylglyoxal + NADH + H+ (R10715, EC 1.1.1.6). Catalysed by glycerol dehydrogenase: F9282_02195, F9282_17970.
  Arachidonate <=> Phosphatidylcholine. Phosphatidylcholine + H2O <=> 1-Acyl-sn-glycero-3-phosphocholine + Arachidonate (R01317, EC 3.1.1.4). Catalysed by phospholipase A1/A2: pldA.
  Nicotinamide-beta-riboside <=> Nicotinamide. Nicotinamide-beta-riboside + Orthophosphate <=> Nicotinamide + alpha-D-Ribose 1-phosphate (R02294, EC 2.4.2.1). Catalysed by purine-nucleoside phosphorylase: deoD.
  Nicotinamide-beta-riboside <=> Nicotinamide D-ribonucleotide. Nicotinamide D-ribonucleotide + H2O <=> Nicotinamide-beta-riboside + Orthophosphate (R02323, EC 3.1.3.5). Catalysed by 5'-nucleotidase: F9282_03070, F9282_06520; 5'/3'-nucleotidase: surE; 5'-nucleotidase / UDP-sugar diphosphatase: F9282_14765.
  Nicotinamide D-ribonucleotide <=> NAD+. NAD+ + H2O <=> AMP + Nicotinamide D-ribonucleotide (R00103, EC 3.6.1.22, 3.6.1.9). Catalysed by NAD+ diphosphatase: nudC; nucleoside triphosphate diphosphatase: mazG.
  Nicotinamide D-ribonucleotide <=> NAD+. ATP + Nicotinamide D-ribonucleotide <=> Diphosphate + NAD+ (R00137, EC 2.7.7.1, 2.7.7.18). Catalysed by nicotinate-nucleotide adenylyltransferase: nadD; HTH-type transcriptional regulator, transcriptional repressor of NAD biosynthesis genes: nadR.
  Nicotinamide D-ribonucleotide <=> Nicotinate D-ribonucleotide. Nicotinamide D-ribonucleotide + H2O <=> Nicotinate D-ribonucleotide + Ammonia (R02322, EC 3.5.1.42). Catalysed by nicotinamide-nucleotide amidase: pncC (F9282_04380).
  Nicotinamide-beta-riboside <=> Nicotinamide D-ribonucleotide. ATP + Nicotinamide-beta-riboside <=> ADP + Nicotinamide D-ribonucleotide (R02324, EC 2.7.1.22). Catalysed by HTH-type transcriptional regulator, transcriptional repressor of NAD biosynthesis genes: nadR.
  Propane-1-ol <=> Propanal. Propane-1-ol + NAD+ <=> Propanal + NADH + H+ (R02377, EC 1.1.1.202). Catalysed by 1,3-propanediol dehydrogenase: F9282_09120.
  Deoxycytidine <=> Deoxyuridine. Deoxycytidine + H2O <=> Deoxyuridine + Ammonia (R02485, EC 3.5.4.5). Catalysed by cytidine deaminase: cdd.
  Deoxyuridine <=> dUMP. ATP + Deoxyuridine <=> ADP + dUMP (R02099, EC 2.7.1.21). Catalysed by thymidine kinase: F9282_10660.
  Deoxyuridine <=> dUMP. dUMP + H2O <=> Deoxyuridine + Orthophosphate (R02102, EC 3.1.3.5, 3.1.3.89). Catalysed by 5'-nucleotidase: F9282_03070, F9282_06520; 5'/3'-nucleotidase: surE; 5'-nucleotidase: F9282_06585, F9282_07710; 5'-deoxynucleotidase: F9282_12505; 5'-nucleotidase / UDP-sugar diphosphatase: F9282_14765.
  Deoxyuridine <=> Uracil. Deoxyuridine + Orthophosphate <=> Uracil + 2-Deoxy-D-ribose 1-phosphate (R02484, EC 2.4.2.3, 2.4.2.4, 2.4.2.1). Catalysed by uridine phosphorylase: F9282_01850; thymidine phosphorylase: deoA; purine-nucleoside phosphorylase: deoD.
  (R)-Lactaldehyde <=> Methylglyoxal. (R)-Lactaldehyde + NAD+ <=> Methylglyoxal + NADH + H+ (R02527, EC 1.1.1.79). Catalysed by glyoxylate/hydroxypyruvate reductase: ghrA.
  (R)-S-Lactoylglutathione <=> Methylglyoxal. (R)-S-Lactoylglutathione <=> Glutathione + Methylglyoxal (R02530, EC 4.4.1.5). Catalysed by lactoylglutathione lyase: gloA (F9282_08585).
  beta-D-Fructose 6-phosphate <=> alpha-D-Glucose 6-phosphate. alpha-D-Glucose 6-phosphate <=> beta-D-Fructose 6-phosphate (R02740, EC 5.3.1.9). Catalysed by glucose-6-phosphate isomerase: F9282_17910.
  2-Deoxy-D-ribose 1-phosphate <=> 2-Deoxy-D-ribose 5-phosphate (R02749, EC 5.4.2.7). Catalysed by phosphopentomutase: deoB.
  2-Deoxy-D-ribose 5-phosphate <=> D-Glyceraldehyde 3-phosphate. 2-Deoxy-D-ribose 5-phosphate <=> D-Glyceraldehyde 3-phosphate + Acetaldehyde (R01066, EC 4.1.2.4). Catalysed by deoxyribose-phosphate aldolase: F9282_01725, deoC (F9282_16045).
  2-Deoxy-D-ribose 5-phosphate <=> Deoxyribose. 2-Deoxy-D-ribose 5-phosphate + ADP <=> Deoxyribose + ATP (R02750, EC 2.7.1.15, 2.7.1.229). Catalysed by ribokinase: rbsK, F9282_06415, F9282_09580, F9282_10935.
  3-Oxoacyl-[acyl-carrier protein] <=> (3R)-3-Hydroxyacyl-[acyl-carrier protein]. (3R)-3-Hydroxyacyl-[acyl-carrier protein] + NADP+ <=> 3-Oxoacyl-[acyl-carrier protein] + NADPH + H+ (R02767, EC 1.1.1.100). Catalysed by 3-oxoacyl-[acyl-carrier protein] reductase: fabG.
  (3R)-3-Hydroxyacyl-[acyl-carrier protein] <=> trans-2,3-Dehydroacyl-[acyl-carrier protein]. (3R)-3-Hydroxyacyl-[acyl-carrier protein] <=> trans-2,3-Dehydroacyl-[acyl-carrier protein] + H2O (R10208, EC 4.2.1.59). Catalysed by 3-hydroxyacyl-[acyl-carrier protein] dehydratase / trans-2-decenoyl-[acyl-carrier protein] isomerase: fabA; 3-hydroxyacyl-[acyl-carrier-protein] dehydratase: fabZ.
  UDP-N-acetylmuramoyl-L-alanine <=> UDP-N-acetylmuramoyl-L-alanyl-D-glutamate. ATP + UDP-N-acetylmuramoyl-L-alanine + D-Glutamate <=> ADP + Orthophosphate + UDP-N-acetylmuramoyl-L-alanyl-D-glutamate (R02783, EC 6.3.2.9). Catalysed by UDP-N-acetylmuramoylalanine--D-glutamate ligase: murD (F9282_13855).
  UDP-N-acetylmuramoyl-L-alanyl-gamma-D-glutamyl-L-lysine <=> UDPMurNAc(oyl-L-Ala-D-gamma-Glu-L-Lys-D-Ala-D-Ala). ATP + UDP-N-acetylmuramoyl-L-alanyl-gamma-D-glutamyl-L-lysine + D-Alanyl-D-alanine <=> ADP + Orthophosphate + UDPMurNAc(oyl-L-Ala-D-gamma-Glu-L-Lys-D-Ala-D-Ala) (R04573, EC 6.3.2.10). Catalysed by UDP-N-acetylmuramoyl-tripeptide--D-alanyl-D-alanine ligase: murF.
  UDPMurNAc(oyl-L-Ala-D-gamma-Glu-L-Lys-D-Ala-D-Ala) <=> MurAc(oyl-L-Ala-D-gamma-Glu-L-Lys-D-Ala-D-Ala)-diphospho-undecaprenol. UDPMurNAc(oyl-L-Ala-D-gamma-Glu-L-Lys-D-Ala-D-Ala) + di-trans,poly-cis-Undecaprenyl phosphate <=> UMP + MurAc(oyl-L-Ala-D-gamma-Glu-L-Lys-D-Ala-D-Ala)-diphospho-undecaprenol (R05629, EC 2.7.8.13). Catalysed by phospho-N-acetylmuramoyl-pentapeptide-transferase: mraY.
  MurAc(oyl-L-Ala-D-gamma-Glu-L-Lys-D-Ala-D-Ala)-diphospho-undecaprenol <=> Undecaprenyl-diphospho-N-acetylmuramoyl-(N-acetylglucosamine)-L-alanyl-gamma-D-glutamyl-L-lysyl-D-alanyl-D-alanine. MurAc(oyl-L-Ala-D-gamma-Glu-L-Lys-D-Ala-D-Ala)-diphospho-undecaprenol + UDP-N-acetyl-alpha-D-glucosamine <=> Undecaprenyl-diphospho-N-acetylmuramoyl-(N-acetylglucosamine)-L-alanyl-gamma-D-glutamyl-L-lysyl-D-alanyl-D-alanine + UDP (R05662, EC 2.4.1.227). Catalysed by UDP-N-acetylglucosamine--N-acetylmuramyl-(pentapeptide) pyrophosphoryl-undecaprenol N-acetylglucosamine transferase: murG.
  XTP <=> Xanthosine 5'-phosphate. XTP + H2O <=> Xanthosine 5'-phosphate + Diphosphate (R02720, EC 3.6.1.66). Catalysed by XTP/dITP diphosphohydrolase: F9282_04180.
  Pantetheine <=> Pantetheine 4'-phosphate. ATP + Pantetheine <=> ADP + Pantetheine 4'-phosphate (R02971, EC 2.7.1.33). Catalysed by type I pantothenate kinase: coaA.
  UDP-N-acetylmuramoyl-L-alanine <=> UDP-N-acetylmuramate. ATP + UDP-N-acetylmuramate + L-Alanine <=> ADP + Orthophosphate + UDP-N-acetylmuramoyl-L-alanine (R03193, EC 6.3.2.8). Catalysed by UDP-N-acetylmuramate--alanine ligase: murC (F9282_13840).
  O-Acetyl-L-homoserine <=> L-Cystathionine. O-Acetyl-L-homoserine + L-Cysteine <=> L-Cystathionine + Acetate (R03217, EC 2.5.1.48). Catalysed by cystathionine gamma-synthase: metB.
  4-Trimethylammoniobutanal <=> 4-Trimethylammoniobutanoate. 4-Trimethylammoniobutanal + NAD+ + H2O <=> 4-Trimethylammoniobutanoate + NADH + H+ (R03283, EC 1.2.1.3). Catalysed by aldehyde dehydrogenase (NAD+): F9282_14030.
  3-Hydroxyphenylacetate <=> 3,4-Dihydroxyphenylacetate. 3-Hydroxyphenylacetate + Oxygen + NADH + H+ <=> 3,4-Dihydroxyphenylacetate + NAD+ + H2O (R03299, EC 1.14.14.9). Catalysed by flavin reductase (NADH): hpaC.
  2',3'-Cyclic AMP <=> 3'-AMP. 2',3'-Cyclic AMP + H2O <=> 3'-AMP (R03537, EC 3.1.4.16). Catalysed by 2',3'-cyclic-nucleotide 2'-phosphodiesterase / 3'-nucleotidase: F9282_03060.
  3'-AMP <=> Adenosine. 3'-AMP + H2O <=> Adenosine + Orthophosphate (R01562, EC 3.1.3.6). Catalysed by 2',3'-cyclic-nucleotide 2'-phosphodiesterase / 3'-nucleotidase: F9282_03060; 5'/3'-nucleotidase: surE.
  2',3'-Cyclic UMP <=> 3'-UMP. 2',3'-Cyclic UMP + H2O <=> 3'-UMP (R03538, EC 3.1.4.16). Catalysed by 2',3'-cyclic-nucleotide 2'-phosphodiesterase / 3'-nucleotidase: F9282_03060.
  3'-UMP <=> Uridine. 3'-UMP + H2O <=> Uridine + Orthophosphate (R01877, EC 3.1.3.6). Catalysed by 2',3'-cyclic-nucleotide 2'-phosphodiesterase / 3'-nucleotidase: F9282_03060; 5'/3'-nucleotidase: surE.
  Carbamate <=> Carbamoyl phosphate. ATP + Carbamate <=> ADP + Carbamoyl phosphate (R01395, EC 2.7.2.2, 6.3.5.5). Catalysed by carbamate kinase: arcC, F9282_02305, F9282_14865; carbamoyl-phosphate synthase large subunit: carB; carbamoyl-phosphate synthase small subunit: carA.
  D-Allose 6-phosphate <=> D-Allulose 6-phosphate (R09030, EC 5.3.1.6). Catalysed by ribose 5-phosphate isomerase B: F9282_16870.
  L-Selenocysteine <=> L-Alanine + Hydrogen selenide. L-Selenocysteine + Reduced acceptor <=> Hydrogen selenide + L-Alanine + Acceptor (R03599, EC 4.4.1.16). Catalysed by cysteine desulfurase / selenocysteine lyase: sufS (F9282_08480).
  Hydrogen selenide <=> Selenophosphoric acid. ATP + Hydrogen selenide + H2O <=> AMP + Selenophosphoric acid + Orthophosphate (R03595, EC 2.7.9.3). Catalysed by selenide, water dikinase: selD (F9282_10715).
  Selenophosphoric acid <=> L-Selenocysteinyl-tRNA(Sec). L-Seryl-tRNA(Sec) + Selenophosphoric acid <=> L-Selenocysteinyl-tRNA(Sec) + Orthophosphate (R08219, EC 2.9.1.1). Catalysed by L-seryl-tRNA(Ser) seleniumtransferase: F9282_19740.
  Linoleate <=> Phosphatidylcholine. Phosphatidylcholine + H2O <=> 1-Acyl-sn-glycero-3-phosphocholine + Linoleate (R07064, EC 3.1.1.4). Catalysed by phospholipase A1/A2: pldA.
  Glutaminyl-tRNA <=> L-Glutamine. ATP + L-Glutamine + tRNA(Gln) <=> AMP + Diphosphate + Glutaminyl-tRNA (R03652, EC 6.1.1.18). Catalysed by glutaminyl-tRNA synthetase: glnS (F9282_04885).
  2',3'-Cyclic CMP <=> 3'-CMP. 2',3'-Cyclic CMP + H2O <=> 3'-CMP (R03929, EC 3.1.4.16). Catalysed by 2',3'-cyclic-nucleotide 2'-phosphodiesterase / 3'-nucleotidase: F9282_03060.
  3'-CMP <=> Cytidine. 3'-CMP + H2O <=> Cytidine + Orthophosphate (R02370, EC 3.1.3.6). Catalysed by 2',3'-cyclic-nucleotide 2'-phosphodiesterase / 3'-nucleotidase: F9282_03060; 5'/3'-nucleotidase: surE.
  3-Hydroxyisovaleryl-CoA <=> 3-Methylcrotonyl-CoA. 3-Hydroxyisovaleryl-CoA <=> 3-Methylcrotonyl-CoA + H2O (R04137, EC 4.2.1.17). Catalysed by 3-hydroxyacyl-CoA dehydrogenase / enoyl-CoA hydratase / 3-hydroxybutyryl-CoA epimerase: fadJ; 3-hydroxyacyl-CoA dehydrogenase / enoyl-CoA hydratase / 3-hydroxybutyryl-CoA epimerase / enoyl-CoA isomerase: fadB.
  (2S,3S)-3-Hydroxy-2-methylbutanoyl-CoA <=> 2-Methylacetoacetyl-CoA. (2S,3S)-3-Hydroxy-2-methylbutanoyl-CoA + NAD+ <=> 2-Methylacetoacetyl-CoA + NADH + H+ (R04203, EC 1.1.1.35). Catalysed by 3-hydroxyacyl-CoA dehydrogenase / enoyl-CoA hydratase / 3-hydroxybutyryl-CoA epimerase: fadJ; 3-hydroxyacyl-CoA dehydrogenase / enoyl-CoA hydratase / 3-hydroxybutyryl-CoA epimerase / enoyl-CoA isomerase: fadB.
  (2S,3S)-3-Hydroxy-2-methylbutanoyl-CoA <=> 2-Methylbut-2-enoyl-CoA. (2S,3S)-3-Hydroxy-2-methylbutanoyl-CoA <=> 2-Methylbut-2-enoyl-CoA + H2O (R04204, EC 4.2.1.17). Catalysed by 3-hydroxyacyl-CoA dehydrogenase / enoyl-CoA hydratase / 3-hydroxybutyryl-CoA epimerase: fadJ; 3-hydroxyacyl-CoA dehydrogenase / enoyl-CoA hydratase / 3-hydroxybutyryl-CoA epimerase / enoyl-CoA isomerase: fadB.
  5-Hydroxyindoleacetaldehyde <=> 5-Hydroxyindoleacetate. 5-Hydroxyindoleacetaldehyde + NAD+ + H2O <=> 5-Hydroxyindoleacetate + H+ + NADH (R04903, EC 1.2.1.3). Catalysed by aldehyde dehydrogenase (NAD+): F9282_14030.
  L-Selenocysteine <=> L-Selenocystathionine. O-Phosphorylhomoserine + L-Selenocysteine <=> L-Selenocystathionine + Orthophosphate (R04944, EC 2.5.1.48). Catalysed by cystathionine gamma-synthase: metB.
  L-Selenocystathionine <=> Selenohomocysteine. L-Selenocystathionine + H2O <=> Selenohomocysteine + Ammonia + Pyruvate (R04941, EC 4.4.1.13). Catalysed by cysteine-S-conjugate beta-lyase: metC; cysteine-S-conjugate beta-lyase: F9282_02365, F9282_09190.
  Selenohomocysteine <=> L-Selenomethionine. Selenohomocysteine + 5-Methyltetrahydropteroyltri-L-glutamate <=> L-Selenomethionine + Tetrahydropteroyltri-L-glutamate (R09365, EC 2.1.1.13, 2.1.1.14). Catalysed by 5-methyltetrahydrofolate--homocysteine methyltransferase: metH; 5-methyltetrahydropteroyltriglutamate--homocysteine methyltransferase: metE.
  L-Selenomethionine <=> Methaneselenol. L-Selenomethionine + H2O <=> Methaneselenol + Ammonia + 2-Oxobutanoate (R04770, EC 4.4.1.11). Catalysed by methionine-gamma-lyase: F9282_09395, F9282_15125.
  L-Selenomethionine <=> Selenomethionyl-tRNA(Met). ATP + L-Selenomethionine + tRNA(Met) <=> AMP + Diphosphate + Selenomethionyl-tRNA(Met) (R04773, EC 6.1.1.10). Catalysed by methionyl-tRNA synthetase: metG (F9282_05450).
  L-Selenocysteine <=> L-Selenocystathionine. O-Succinyl-L-homoserine + L-Selenocysteine <=> L-Selenocystathionine + Succinate (R04946, EC 2.5.1.48). Catalysed by cystathionine gamma-synthase: metB.
  2',3'-Cyclic GMP <=> Guanosine 3'-phosphate. 2',3'-Cyclic GMP + H2O <=> Guanosine 3'-phosphate (R05135, EC 3.1.4.16). Catalysed by 2',3'-cyclic-nucleotide 2'-phosphodiesterase / 3'-nucleotidase: F9282_03060.
  Guanosine 3'-phosphate <=> Guanosine. Guanosine 3'-phosphate + H2O <=> Guanosine + Orthophosphate (R02148, EC 3.1.3.6). Catalysed by 2',3'-cyclic-nucleotide 2'-phosphodiesterase / 3'-nucleotidase: F9282_03060; 5'/3'-nucleotidase: surE.
  trans-3-Chloroacrylic acid <=> trans-3-Chloroallyl aldehyde. trans-3-Chloroallyl aldehyde + H2O <=> trans-3-Chloroacrylic acid + 2 H+ (R05237, EC 1.2.1.3). Catalysed by aldehyde dehydrogenase (NAD+): F9282_14030.
  trans-3-Chloroallyl aldehyde <=> trans-3-Chloro-2-propene-1-ol. trans-3-Chloro-2-propene-1-ol + NAD+ <=> trans-3-Chloroallyl aldehyde + NADH + H+ (R05233, EC 1.1.1.1). Catalysed by S-(hydroxymethyl)glutathione dehydrogenase / alcohol dehydrogenase: F9282_04820; acetaldehyde dehydrogenase / alcohol dehydrogenase: adhE; alcohol dehydrogenase: yiaY.
  cis-3-Chloroacrylic acid <=> cis-3-Chloroallyl aldehyde. cis-3-Chloroallyl aldehyde + H2O <=> cis-3-Chloroacrylic acid + 2 H+ (R05238, EC 1.2.1.3). Catalysed by aldehyde dehydrogenase (NAD+): F9282_14030.
  cis-3-Chloroallyl aldehyde <=> cis-3-Chloro-2-propene-1-ol. cis-3-Chloro-2-propene-1-ol + NAD+ <=> cis-3-Chloroallyl aldehyde + NADH + H+ (R05234, EC 1.1.1.1). Catalysed by S-(hydroxymethyl)glutathione dehydrogenase / alcohol dehydrogenase: F9282_04820; acetaldehyde dehydrogenase / alcohol dehydrogenase: adhE; alcohol dehydrogenase: yiaY.
  Chloroacetic acid <=> Chloroacetaldehyde. Chloroacetaldehyde + NAD+ + H2O <=> Chloroacetic acid + NADH + H+ (R05286, EC 1.2.1.3). Catalysed by aldehyde dehydrogenase (NAD+): F9282_14030.
  Reduced riboflavin <=> Riboflavin. Reduced riboflavin + NADP+ <=> Riboflavin + NADPH + H+ (R05707, EC 1.5.1.41). Catalysed by NAD(P)H-flavin reductase: F9282_01915.
  L-Allothreonine <=> Glycine. L-Allothreonine <=> Glycine + Acetaldehyde (R06171, EC 4.1.2.48). Catalysed by threonine aldolase: F9282_09225.
  1-(1-Alkenyl)-sn-glycero-3-phosphoethanolamine <=> O-1-Alk-1-enyl-2-acyl-sn-glycero-3-phosphoethanolamine. O-1-Alk-1-enyl-2-acyl-sn-glycero-3-phosphoethanolamine + H2O <=> 1-(1-Alkenyl)-sn-glycero-3-phosphoethanolamine + Carboxylate (R07379, EC 3.1.1.4). Catalysed by phospholipase A1/A2: pldA.
  (R)-Lipoate <=> Lipoyl-AMP. ATP + (R)-Lipoate <=> Diphosphate + Lipoyl-AMP (R07770, EC 6.3.1.20). Catalysed by lipoate---protein ligase: F9282_08380.
  N-Acetyl-D-galactosamine <=> N-Acetyl-D-galactosamine 6-phosphate. N-Acetyl-D-galactosamine + Protein N(pi)-phospho-L-histidine <=> N-Acetyl-D-galactosamine 6-phosphate + Protein histidine (R08366, EC 2.7.1.-). Catalysed by N-acetylgalactosamine PTS system EIIA component: F9282_14140; N-acetylgalactosamine PTS system EIIB component: F9282_14155; N-acetylgalactosamine PTS system EIIC component: F9282_14150; N-acetylgalactosamine PTS system EIID component: F9282_14145.
  N-Acetyl-D-galactosamine 6-phosphate <=> D-Galactosamine 6-phosphate. N-Acetyl-D-galactosamine 6-phosphate + H2O <=> D-Galactosamine 6-phosphate + Acetate (R05168, EC 3.5.1.-). Catalysed by N-acetylgalactosamine-6-phosphate deacetylase: nagA (F9282_14135).
  D-Galactosamine <=> D-Galactosamine 6-phosphate. D-Galactosamine + Protein N(pi)-phospho-L-histidine <=> D-Galactosamine 6-phosphate + Protein histidine (R08367, EC 2.7.1.-). Catalysed by N-acetylgalactosamine PTS system EIIA component: F9282_14140.
  FADH2 <=> FAD. FADH2 + NAD+ <=> FAD + NADH + H+ (R09748, EC 1.5.1.36). Catalysed by flavin reductase (NADH): hpaC.
  Reduced riboflavin <=> Riboflavin. Reduced riboflavin + NAD+ <=> Riboflavin + NADH + H+ (R09750, EC 1.5.1.36, 1.5.1.41). Catalysed by flavin reductase (NADH): hpaC; NAD(P)H-flavin reductase: F9282_01915.
  Propane-1,2-diol <=> Hydroxyacetone. Propane-1,2-diol + NAD+ <=> Hydroxyacetone + NADH + H+ (R10717, EC 1.1.1.6). Catalysed by glycerol dehydrogenase: F9282_02195, F9282_17970.
  L-Allothreonine <=> L-2-Amino-3-oxobutanoic acid. L-Allothreonine + NADP+ <=> L-2-Amino-3-oxobutanoic acid + NADPH + H+ (R10851, EC 1.1.1.381). Catalysed by 3-hydroxy acid dehydrogenase / malonic semialdehyde reductase: ydfG.
  (S)-2-Aminobutanoate <=> 2-Oxobutanoate. (S)-2-Aminobutanoate + 2-Oxoglutarate <=> 2-Oxobutanoate + L-Glutamate (R10991, EC 2.6.1.42). Catalysed by branched-chain amino acid aminotransferase: ilvE.
  (S)-2-Aminobutanoate <=> gamma-L-Glutamyl-L-2-aminobutyrate. ATP + L-Glutamate + (S)-2-Aminobutanoate <=> ADP + Orthophosphate + gamma-L-Glutamyl-L-2-aminobutyrate (R10993, EC 6.3.2.2). Catalysed by glutamate---cysteine ligase: F9282_04425.
  gamma-L-Glutamyl-L-2-aminobutyrate <=> Ophthalmate. ATP + gamma-L-Glutamyl-L-2-aminobutyrate + Glycine <=> ADP + Orthophosphate + Ophthalmate (R10994, EC 6.3.2.3). Catalysed by glutathione synthase: gshB.
  (R)-Lipoate <=> Enzyme N6-(lipoyl)lysine. ATP + (R)-Lipoate + [Lipoyl-carrier protein]-L-lysine <=> Protein N6-(lipoyl)lysine + AMP + Diphosphate (R11143, EC 6.3.1.20). Catalysed by lipoate---protein ligase: F9282_08380.
  Isomaltose <=> D-Glucose. Isomaltose + H2O <=> alpha-D-Glucose + D-Glucose (R01718, EC 3.2.1.10). Catalysed by oligo-1,6-glucosidase: F9282_18325.
  H. pylori KDO2-lipid IVA <=> Stearoyl-KDO2-lipid IVA. Octadecanoyl-[acyl-carrier protein] + H. pylori KDO2-lipid IVA <=> Stearoyl-KDO2-lipid IVA + Acyl-carrier protein (R12193, EC 2.3.1.-). Catalysed by Kdo2-lipid IVA lauroyltransferase/acyltransferase: F9282_12070.
  Acyl-[acyl-carrier protein] <=> Acyl phosphate. Acyl-[acyl-carrier protein] + Orthophosphate <=> Acyl phosphate + Acyl-carrier protein (R12240, EC 2.3.1.274). Catalysed by phosphate acyltransferase: plsX (F9282_07525).
  (R)-Lipoate <=> Lipoylprotein. ATP + (R)-Lipoate + Glycine cleavage system H <=> Lipoylprotein + AMP + Diphosphate (R12433, EC 6.3.1.20). Catalysed by lipoate---protein ligase: F9282_08380.
  Dihydrolipoate <=> Dihydrolipoyl-AMP. ATP + Dihydrolipoate <=> Dihydrolipoyl-AMP + Diphosphate (R12434). Catalysed by lipoate---protein ligase: F9282_08380.
  Acyl-[acyl-carrier protein] + Malonyl-[acyl-carrier protein] <=> 3-Oxoacyl-[acyl-carrier protein] + CO2 + Acyl-carrier protein (R02768, EC 2.3.1.179, 2.3.1.41). Catalysed by 3-oxoacyl-[acyl-carrier-protein] synthase I: fabB; 3-oxoacyl-[acyl-carrier-protein] synthase II: fabF.

[Other genes on the map]
  cydX (F9282_05045): cytochrome bd-I oxidase subunit CydX [K00424; EC 7.1.1.7]
  atpB (F9282_19390): F0F1 ATP synthase subunit A [K02108]
  atpF (F9282_19400): F0F1 ATP synthase subunit B [K02109]
  atpE (F9282_19395): F0F1 ATP synthase subunit C [K02110]
  atpA (F9282_19410): F0F1 ATP synthase subunit alpha [K02111; EC 7.1.2.2, 7.2.2.1]
  atpD (F9282_19420): F0F1 ATP synthase subunit beta [K02112; EC 7.1.2.2, 7.2.2.1]
  atpH (F9282_19405): F0F1 ATP synthase subunit delta [K02113]
  atpC (F9282_19425): F0F1 ATP synthase subunit epsilon [K02114]
  atpG (F9282_19415): F0F1 ATP synthase subunit gamma [K02115]
  F9282_03290: cytochrome o ubiquinol oxidase subunit III [K02299]
  F9282_03285: cytochrome o ubiquinol oxidase subunit IV [K02300]
  F9282_04875: glucosamine-6-phosphate deaminase [K02564; EC 3.5.99.6]
  F9282_00180: glycosyltransferase [K02840; EC 2.4.1.-]
  rfaC (F9282_00200): lipopolysaccharide heptosyltransferase RfaC [K02841; EC 2.4.99.23]
  rfaF (F9282_00205): ADP-heptose--LPS heptosyltransferase RfaF [K02843; EC 2.4.99.24]
  F9282_00165: glycosyltransferase family 4 protein [K02844; EC 2.4.1.-]
  rfaL (F9282_00135): O-antigen ligase RfaL [K02847; EC 2.4.99.26]
  rfaQ (F9282_00160): putative lipopolysaccharide heptosyltransferase III [K02849; EC 2.4.99.25]
  ftsI (F9282_13875): peptidoglycan glycosyltransferase FtsI [K03587; EC 3.4.16.4]
  mtgA (F9282_02635): monofunctional biosynthetic peptidoglycan transglycosylase [K03814; EC 2.4.99.28]
  F9282_07610: NAD(P)/FAD-dependent oxidoreductase [K03885; EC 1.6.5.9]
  mrcB (F9282_03785): bifunctional glycosyl transferase/transpeptidase [K05365; EC 2.4.99.28, 3.4.16.4]
  mrcA (F9282_19220): peptidoglycan glycosyltransferase/peptidoglycan DD-transpeptidase MrcA [K05366; EC 2.4.99.28, 3.4.16.4]
  pbpC (F9282_13015): peptidoglycan glycosyltransferase PbpC [K05367; EC 2.4.99.28]
  F9282_04700: peptidoglycan DD-transpeptidase MrdA [K05515; EC 3.4.16.4]
  dacA (F9282_04685): D-alanyl-D-alanine carboxypeptidase DacA [K07258; EC 3.4.16.4]
  F9282_05580: serine-type D-Ala-D-Ala carboxypeptidase [K07258; EC 3.4.16.4]
  dacB (F9282_01400): serine-type D-Ala-D-Ala carboxypeptidase [K07259; EC 3.4.16.4, 3.4.21.-]
  F9282_01530: SCP2 domain-containing protein [K24843]

[Modules complete in this genome]
  Lysine biosynthesis, DAP dehydrogenase pathway, aspartate => lysine (M00526)
  Valine/isoleucine biosynthesis, pyruvate => valine / 2-oxobutanoate => isoleucine (M00019)
  Serine biosynthesis, glycerate-3P => serine (M00020)
  Cysteine biosynthesis, serine => cysteine (M00021)
  Shikimate pathway, phosphoenolpyruvate + erythrose-4P => chorismate (M00022)
  Tryptophan biosynthesis, chorismate => tryptophan (M00023)
  Phenylalanine biosynthesis, chorismate => phenylpyruvate => phenylalanine (M00024)
  Tyrosine biosynthesis, chorismate => HPP => tyrosine (M00025)
  Riboflavin biosynthesis, plants and bacteria, GTP => riboflavin/FMN/FAD (M00125)
  Tetrahydrofolate biosynthesis, GTP => THF (M00126)
  Fumarate reductase, prokaryotes (M00150)
  C10-C20 isoprenoid biosynthesis, bacteria (M00364)
  Histidine biosynthesis, PRPP => histidine (M00026)
  Ornithine biosynthesis, glutamate => ornithine (M00028)
  Thiamine biosynthesis, prokaryotes, AIR (+ DXP/tyrosine) => TMP/TPP (M00127)
  De novo purine biosynthesis, PRPP + glutamine => IMP (M00048)
  Adenine ribonucleotide biosynthesis, IMP => ADP,ATP (M00049)
  Guanine ribonucleotide biosynthesis, IMP => GDP,GTP (M00050)
  De novo pyrimidine biosynthesis, glutamine (+ PRPP) => UMP (M00051)
  Pyrimidine ribonucleotide biosynthesis, UMP => UDP/UTP,CDP/CTP (M00052)
  Deoxyribonucleotide biosynthesis, ADP/GDP/CDP/UDP => dATP/dGTP/dCTP/dUTP (M00053)
  beta-Oxidation, acyl-CoA synthesis (M00086)
  KDO2-lipid A biosynthesis, Raetz pathway, LpxL-LpxM type (M00060)
  CMP-KDO biosynthesis, ribulose-5P => CMP-KDO (M00063)
  ADP-LDmanHep biosynthesis, sedoheptulose-7P => ADP-LDmanHep (M00064)
  C1-unit interconversion, prokaryotes (M00140)
  Cytochrome bd ubiquinol oxidase (M00153)
  NADH:quinone oxidoreductase, prokaryotes (M00144)
  Succinate dehydrogenase, prokaryotes (M00149)
  Citrate cycle, first carbon oxidation, oxaloacetate => 2-oxoglutarate (M00010)
  Citrate cycle, second carbon oxidation, 2-oxoglutarate => oxaloacetate (M00011)
  Glyoxylate cycle (M00012)
  Glycolysis, core module involving three-carbon compounds (M00002)
  Gluconeogenesis, oxaloacetate => fructose-6P (M00003)
  Pentose phosphate pathway (Pentose phosphate cycle) (M00004)
  PRPP biosynthesis, ribose-5P => PRPP (M00005)
  Pentose phosphate pathway, oxidative phase, glucose-6P => ribulose-5P (M00006)
  Menaquinone biosynthesis, chorismate (+ polyprenyl-PP) => menaquinol (M00116)
  Ubiquinone biosynthesis, prokaryotes, chorismate (+ polyprenyl-PP) => ubiquinol (M00117)
  Glutathione biosynthesis, glutamate => glutathione (M00118)
  Pantothenate biosynthesis, valine/L-aspartate => pantothenate (M00119)
  Pentose phosphate pathway, non-oxidative phase, fructose-6P => ribose-5P (M00007)
  Entner-Doudoroff pathway, glucose-6P => glyceraldehyde-3P + pyruvate (M00008)
  Citrate cycle (TCA cycle, Krebs cycle) (M00009)
  Proline biosynthesis, glutamate => proline (M00015)
  Lysine biosynthesis, succinyl-DAP pathway, aspartate => lysine (M00016)
  Methionine biosynthesis, aspartate => homoserine => methionine (M00017)
  Threonine biosynthesis, aspartate => homoserine => threonine (M00018)
  Coenzyme A biosynthesis, pantothenate => CoA (M00120)
  Heme biosynthesis, plants and bacteria, glutamate => heme (M00121)
  Biotin biosynthesis, pimeloyl-ACP/CoA => biotin (M00123)
  Pyridoxal phosphate biosynthesis, erythrose-4P => pyridoxal-P (M00124)
  C5 isoprenoid biosynthesis, non-mevalonate pathway (M00096)
  Assimilatory sulfate reduction, sulfate => H2S (M00176)
  Betaine biosynthesis, choline => betaine (M00555)
  Glycine cleavage system (M00621)
  Galactose degradation, Leloir pathway, galactose => alpha-D-glucose-1P (M00632)
  Und-P-alpha-L-Ara4N biosynthesis, UDP-Glc => UDP-L-Ara4FN => Und-P-alpha-L-Ara4N (M00761)
  Cytochrome o ubiquinol oxidase (M00417)
  UDP-Gal biosynthesis, Gal => UDP-Gal (M00554)
  Dissimilatory nitrate reduction, nitrate => ammonia (M00530)
  Isoleucine biosynthesis, threonine => 2-oxobutanoate => isoleucine (M00570)
  Pimeloyl-ACP biosynthesis, BioC-BioH pathway, malonyl-ACP => pimeloyl-ACP (M00572)
  F-type ATPase, prokaryotes and chloroplasts (M00157)
  Phosphate acetyltransferase-acetate kinase pathway, acetyl-CoA => acetate (M00579)
  Leucine biosynthesis, 2-oxoisovalerate => 2-oxoisocaproate (M00432)
  Fatty acid biosynthesis, initiation (M00082)
  Fatty acid biosynthesis, elongation (M00083)
  CAM (Crassulacean acid metabolism), dark (M00168)
  Pyruvate oxidation, pyruvate => acetyl-CoA (M00307)
  beta-Oxidation (M00087)
  Phosphatidylethanolamine (PE) biosynthesis, PA => PS => PE (M00093)
  Arginine biosynthesis, ornithine => arginine (M00844)
  Siroheme biosynthesis, glutamyl-tRNA => siroheme (M00846)
  Glycogen biosynthesis, glucose-1P => glycogen/starch (M00854)
  Lipoic acid biosynthesis, plants and bacteria, octanoyl-ACP => dihydrolipoyl-E2/H (M00881)
  Molybdenum cofactor biosynthesis, GTP => molybdenum cofactor (M00880)
  Pyrimidine deoxyribonucleotide biosynthesis, UDP => dTTP (M00938)
  Proline degradation, proline => glutamate (M00970)
  UDP-GlcNAc biosynthesis, prokaryotes, Fru-6P => UDP-GlcNAc (M00909)
  Ubiquinone biosynthesis, O2-independent, prokaryotes, chorismate (+ polyprenyl-PP) => ubiquinol (M00989)
  UDP-MurNAc biosynthesis, Fru-6P => UDP-MurNAc (M00995)
  PreQ1 biosynthesis, GTP => 7-Aminomethyl-7-deazaguanine (M00988)
  UDP-GlcA/GalA biosynthesis, UDP-Glc => UDP-GlcA => UDP-GalA (M00999)
  UDP-ManNAcA biosynthesis, UDP-GlcNAc => UDP-ManNAcA (M01014)
  dTDP-D-Fuc4NAc biosynthesis, Glc-1P => dTDP-D-Fuc4NAc (M01025)

[Related pathways]
  Glycolysis / Gluconeogenesis; Citrate cycle (TCA cycle); Pentose phosphate pathway; Pentose and glucuronate interconversions; Fructose and mannose metabolism; Galactose metabolism; Ascorbate and aldarate metabolism; Fatty acid biosynthesis; Fatty acid degradation; Ubiquinone and other terpenoid-quinone biosynthesis; Oxidative phosphorylation; Arginine biosynthesis; Purine metabolism; Pyrimidine metabolism; Alanine, aspartate and glutamate metabolism; Tetracycline biosynthesis; Glycine, serine and threonine metabolism; Monobactam biosynthesis; Cysteine and methionine metabolism; Valine, leucine and isoleucine degradation; Valine, leucine and isoleucine biosynthesis; Lysine biosynthesis; Lysine degradation; Arginine and proline metabolism; Carbapenem biosynthesis; Histidine metabolism; Tyrosine metabolism; Phenylalanine metabolism; Benzoate degradation; Tryptophan metabolism; Phenylalanine, tyrosine and tryptophan biosynthesis; Novobiocin biosynthesis; beta-Alanine metabolism; Taurine and hypotaurine metabolism; Selenocompound metabolism; Cyanoamino acid metabolism; D-Amino acid metabolism; Glutathione metabolism; Starch and sucrose metabolism; Amino sugar and nucleotide sugar metabolism; Streptomycin biosynthesis; Polyketide sugar unit biosynthesis; Acarbose and validamycin biosynthesis; Lipopolysaccharide biosynthesis; O-Antigen nucleotide sugar biosynthesis; O-Antigen repeat unit biosynthesis; Exopolysaccharide biosynthesis; Peptidoglycan biosynthesis; Teichoic acid biosynthesis; Glycerolipid metabolism; Inositol phosphate metabolism; Glycerophospholipid metabolism; Ether lipid metabolism; alpha-Linolenic acid metabolism; Pyruvate metabolism; Chloroalkane and chloroalkene degradation; Naphthalene degradation; Aminobenzoate degradation; Glyoxylate and dicarboxylate metabolism; Nitrotoluene degradation; Propanoate metabolism; Butanoate metabolism; C5-Branched dibasic acid metabolism; One carbon pool by folate; Methane metabolism; Carbon fixation by Calvin cycle; Other carbon fixation pathways; Thiamine metabolism; Riboflavin metabolism; Vitamin B6 metabolism; Nicotinate and nicotinamide metabolism; Pantothenate and CoA biosynthesis; Biotin metabolism; Lipoic acid metabolism; Folate biosynthesis; Porphyrin metabolism; Terpenoid backbone biosynthesis; Pinene, camphor and geraniol degradation; Nitrogen metabolism; Sulfur metabolism; Caprolactam degradation; Biosynthesis of various plant secondary metabolites; Biosynthesis of unsaturated fatty acids
